Pathway: Valine, leucine and isoleucine biosynthesis - Pseudoalteromonas sp. NC201
KEGG pathway psen00290
Organism: Pseudoalteromonas sp. NC201 (Prokaryotes > Bacteria > other Gammaproteobacteria > Pseudoalteromonas)
The steps and any description are KEGG's general ones. This genome's genes are matched to them by orthology.
Class: Metabolism > Amino acid metabolism

[Valine/isoleucine biosynthesis, pyruvate => valine / 2-oxobutanoate => isoleucine (module M00019, complete in this genome)]
1. Pyruvate => (S)-2-Acetolactate. (S)-2-Acetolactate + CO2 <=> 2 Pyruvate (R00226, EC 2.2.1.6). Catalysed by acetolactate synthase I/II/III large subunit: ilvI (PNC201_19405), ilvG (PNC201_01225); acetolactate synthase I/III small subunit: ilvH (PNC201_19410); acetolactate synthase II small subunit: ilvM (PNC201_01230).
2. (S)-2-Acetolactate <=> 3-Hydroxy-3-methyl-2-oxobutanoic acid (R05071, EC 1.1.1.86). Catalysed by ketol-acid reductoisomerase: ilvC (PNC201_10500).
3. 3-Hydroxy-3-methyl-2-oxobutanoic acid <=> (R)-2,3-Dihydroxy-3-methylbutanoate. (R)-2,3-Dihydroxy-3-methylbutanoate + NADP+ <=> 3-Hydroxy-3-methyl-2-oxobutanoic acid + NADPH + H+ (R04440, EC 1.1.1.86). Catalysed by ketol-acid reductoisomerase: ilvC.
- Alternative to steps 2-3: (S)-2-Acetolactate => (R)-2,3-Dihydroxy-3-methylbutanoate. (R)-2,3-Dihydroxy-3-methylbutanoate + NADP+ <=> (S)-2-Acetolactate + NADPH + H+ (R04439, EC 1.1.1.86). Catalysed by ketol-acid reductoisomerase: ilvC.
4. (R)-2,3-Dihydroxy-3-methylbutanoate => 3-Methyl-2-oxobutanoic acid. (R)-2,3-Dihydroxy-3-methylbutanoate <=> 3-Methyl-2-oxobutanoic acid + H2O (R04441, EC 4.2.1.9). Catalysed by dihydroxy-acid dehydratase: ilvD (PNC201_01240).
5. 3-Methyl-2-oxobutanoic acid => L-Valine. L-Valine + 2-Oxoglutarate <=> 3-Methyl-2-oxobutanoic acid + L-Glutamate (R01214, EC 2.6.1.42). Catalysed by branched-chain amino acid aminotransferase: ilvE (PNC201_01235).
6. New starting compound: 2-Oxobutanoate => (S)-2-Aceto-2-hydroxybutanoate. Pyruvate + 2-Oxobutanoate <=> (S)-2-Aceto-2-hydroxybutanoate + CO2 (R08648, EC 2.2.1.6). Catalysed by acetolactate synthase I/II/III large subunit: ilvI, ilvG; acetolactate synthase I/III small subunit: ilvH; acetolactate synthase II small subunit: ilvM.
7. (S)-2-Aceto-2-hydroxybutanoate <=> (R)-3-Hydroxy-3-methyl-2-oxopentanoate (R05069, EC 1.1.1.86). Catalysed by ketol-acid reductoisomerase: ilvC.
8. (R)-3-Hydroxy-3-methyl-2-oxopentanoate <=> (R)-2,3-Dihydroxy-3-methylpentanoate. (R)-2,3-Dihydroxy-3-methylpentanoate + NADP+ <=> (R)-3-Hydroxy-3-methyl-2-oxopentanoate + NADPH + H+ (R05068, EC 1.1.1.86). Catalysed by ketol-acid reductoisomerase: ilvC.
9. (R)-2,3-Dihydroxy-3-methylpentanoate => (S)-3-Methyl-2-oxopentanoic acid. (R)-2,3-Dihydroxy-3-methylpentanoate <=> (S)-3-Methyl-2-oxopentanoic acid + H2O (R05070, EC 4.2.1.9). Catalysed by dihydroxy-acid dehydratase: ilvD.
10. (S)-3-Methyl-2-oxopentanoic acid => L-Isoleucine. L-Isoleucine + 2-Oxoglutarate <=> (S)-3-Methyl-2-oxopentanoic acid + L-Glutamate (R02199, EC 2.6.1.42). Catalysed by branched-chain amino acid aminotransferase: ilvE.

[Leucine biosynthesis, 2-oxoisovalerate => 2-oxoisocaproate (module M00432, complete in this genome)]
1. 3-Methyl-2-oxobutanoic acid + Acetyl-CoA => alpha-Isopropylmalate. alpha-Isopropylmalate + CoA <=> Acetyl-CoA + 3-Methyl-2-oxobutanoic acid + H2O (R01213, EC 2.3.3.13). Catalysed by 2-isopropylmalate synthase: leuA (PNC201_00595).
2. alpha-Isopropylmalate <=> (2R,3S)-3-Isopropylmalate. alpha-Isopropylmalate <=> 2-Isopropylmaleate + H2O (R03968, EC 4.2.1.33). Catalysed by 3-isopropylmalate/(R)-2-methylmalate dehydratase large subunit: leuC1 (PNC201_00605); 3-isopropylmalate/(R)-2-methylmalate dehydratase small subunit: leuD (PNC201_00610). Then: (2R,3S)-3-Isopropylmalate <=> 2-Isopropylmaleate + H2O (R04001, EC 4.2.1.33). Catalysed by 3-isopropylmalate/(R)-2-methylmalate dehydratase large subunit: leuC1; 3-isopropylmalate/(R)-2-methylmalate dehydratase small subunit: leuD.
3. (2R,3S)-3-Isopropylmalate => 4-Methyl-2-oxopentanoate. (2R,3S)-3-Isopropylmalate + NAD+ <=> (2S)-2-Isopropyl-3-oxosuccinate + NADH + H+ (R04426, EC 1.1.1.85). Catalysed by 3-isopropylmalate dehydrogenase: leuB (PNC201_00600). Then: 4-Methyl-2-oxopentanoate + CO2 <=> (2S)-2-Isopropyl-3-oxosuccinate (R01652). Non-enzymatic.

[Isoleucine biosynthesis, pyruvate => 2-oxobutanoate (module M00535, partly present)]
1. Pyruvate => (R)-2-Methylmalate. Reaction R07399. No gene is listed for this step.
2. (R)-2-Methylmalate => 2-Methylmaleate. (R)-2-Methylmalate <=> 2-Methylmaleate + H2O (R03896, EC 4.2.1.35). Catalysed by 3-isopropylmalate/(R)-2-methylmalate dehydratase large subunit: leuC1; 3-isopropylmalate/(R)-2-methylmalate dehydratase small subunit: leuD.
3. 2-Methylmaleate => D-erythro-3-Methylmalate. 2-Methylmaleate + H2O <=> D-erythro-3-Methylmalate (R03898, EC 4.2.1.35). Catalysed by 3-isopropylmalate/(R)-2-methylmalate dehydratase large subunit: leuC1; 3-isopropylmalate/(R)-2-methylmalate dehydratase small subunit: leuD.
4. D-erythro-3-Methylmalate => 2-Oxobutanoate. 2-Oxobutanoate + CO2 + NADH + H+ <=> D-erythro-3-Methylmalate + NAD+ (R00994, EC 1.1.1.85). Catalysed by 3-isopropylmalate dehydrogenase: leuB.

[Further reactions]
- L-Threonine => 2-Oxobutanoate. L-Threonine <=> 2-Oxobutanoate + Ammonia (R00996, EC 4.3.1.19). Catalysed by threonine dehydratase: ilvA (PNC201_01245).
- 3-Methyl-2-oxobutanoic acid <=> L-Valine. L-Valine + Pyruvate <=> 3-Methyl-2-oxobutanoic acid + L-Alanine (R01215, EC 2.6.1.66). Catalysed by alanine-synthesizing transaminase: alaA (PNC201_07650).
- 3-Methyl-2-oxobutanoic acid => L-Valine. L-Valine + H2O + NAD+ <=> 3-Methyl-2-oxobutanoic acid + Ammonia + NADH + H+ (R01434, EC 1.4.1.9). Catalysed by leucine dehydrogenase: ldh (PNC201_06180).
- (S)-3-Methyl-2-oxopentanoic acid => L-Isoleucine. L-Isoleucine + NAD+ + H2O <=> (S)-3-Methyl-2-oxopentanoic acid + Ammonia + NADH + H+ (R02196, EC 1.4.1.9). Catalysed by leucine dehydrogenase: ldh.
- L-Leucine <=> 4-Methyl-2-oxopentanoate. L-Leucine + H2O + NAD+ <=> 4-Methyl-2-oxopentanoate + Ammonia + NADH + H+ (R01088, EC 1.4.1.9). Catalysed by leucine dehydrogenase: ldh.
- L-Leucine <=> 4-Methyl-2-oxopentanoate. L-Leucine + 2-Oxoglutarate <=> 4-Methyl-2-oxopentanoate + L-Glutamate (R01090, EC 2.6.1.42). Catalysed by branched-chain amino acid aminotransferase: ilvE.

[Modules complete in this genome]
- Valine/isoleucine biosynthesis, pyruvate => valine / 2-oxobutanoate => isoleucine (M00019)
- Isoleucine biosynthesis, threonine => 2-oxobutanoate => isoleucine (M00570)
- Leucine biosynthesis, 2-oxoisovalerate => 2-oxoisocaproate (M00432)
